enterocyte_VMH_v3 (Anna-cell/mimeco): Cofactor and Prosthetic Group Biosynthesis
Organism: Homo sapiens
25 reactions and 21 genes.
The model file names no subsystems; reactions are grouped by the subsystem or pathway that their identifiers have in BiGG, VMH, KEGG or MetaCyc, so a group may be only a fragment of its pathway.

- H+ + NADPH + 7,8-Dihydrofolate <-> NADP+ + 5,6,7,8-Tetrahydrofolate in the cytosol. dihydrofolate reductase (EC 1.5.1.3), encoded by DHFR.
- ATP(4-) + Dephospho-CoA -> H+ + CoA + ADP in the cytosol. dephospho-CoA kinase (EC 2.7.1.24), encoded by COASY.
- L-glutamate(1-) + ATP(4-) + L-cysteine -> H+ + ADP + phosphate + gamma-L-Glutamyl-L-cysteine in the cytosol. gamma-glutamylcysteine synthetase (EC 6.3.2.2), encoded by GCLC and GCLM.
- ATP(4-) + Glycine + gamma-L-Glutamyl-L-cysteine -> H+ + ADP + phosphate + Reduced glutathione in the cytosol. glutathione synthetase (EC 6.3.2.3), encoded by GSS.
- Isopentenyl diphosphate <-> Dimethylallyl diphosphate in the cytosol. isopentenyl-diphosphate D-isomerase (EC 5.3.3.2), no gene assigned.
- Dimethylallyl diphosphate + Isopentenyl diphosphate -> Diphosphate + Geranyl diphosphate in the cytosol. dimethylallyltranstransferase (EC 2.5.1.1), encoded by GGPS1.
- Isopentenyl diphosphate + Geranyl diphosphate -> Diphosphate + Farnesyl diphosphate in the cytosol. geranyltranstransferase (EC 2.5.1.10), encoded by GGPS1.
- NAD+ + ATP(4-) -> H+ + NADP+ + ADP in the cytosol. NAD kinase (EC 2.7.1.23), encoded by NADK.
- H2O + NAD+ -> H+ + ADPribose + Nicotinamide in the cytosol. NAD nucleosidase (EC 3.2.2.5, 3.2.2.6, 3.5.1.-), no gene assigned.
- ATP(4-) + (R)-Pantothenate -> H+ + ADP + D-4'-Phosphopantothenate in the cytosol. pantothenate kinase (EC 2.7.1.33), encoded by PANK3 or PANK2 or PANK1 or PANK1 or PANK2 or PANK1 or PANK2 or PANK2 or PANK4.
- 2 5-Amino-4-oxopentanoate -> H+ + 2 H2O + Porphobilinogen in the cytosol. porphobilinogen synthase (EC 4.2.1.24), encoded by ALAD or ALAD.
- H2O + 4 Porphobilinogen -> 4 Ammonium + Hydroxymethylbilane in the cytosol. hydroxymethylbilane synthase (EC 2.5.1.61, 4.3.1.8), encoded by HMBS.
- Hydroxymethylbilane -> H2O + Uroporphyrinogen III in the cytosol. uroporphyrinogen-III synthase (EC 4.2.1.75), encoded by UROS.
- 4 H+ + Uroporphyrinogen III -> 4 CO2 + Coproporphyrinogen III in the cytosol. uroporphyrinogen decarboxylase (uroporphyrinogen III) (EC 4.1.1.37), encoded by UROD.
- 2 H+ + O2 + Coproporphyrinogen III -> 2 H2O + 2 CO2 + Protoporphyrinogen IX in the cytosol. coproporphyrinogen oxidase (O2 required) (EC 1.3.3.3), encoded by CPOX.
- H+ + N-((R)-4-Phosphopantothenoyl)-L-cysteine -> CO2 + Pantetheine 4'-phosphate in the cytosol. phosphopantothenoylcysteine decarboxylase (EC 4.1.1.36), encoded by PPCDC.
- ATP(4-) + Riboflavin -> H+ + ADP + FMN in the cytosol. riboflavin kinase (EC 2.7.1.26), encoded by RFK.
- H+ + ATP(4-) + FMN -> Diphosphate + FAD in the cytosol. FMN adenylyltransferase (EC 2.7.7.2), encoded by FLAD1 or FLAD1.
- H2O + Thiamine diphosphate -> H+ + phosphate + Thiamin monophosphate in the cytosol. thiamin pyrophosphatase (EC 3.6.1, 3.6.1.-, 3.6.1.15), no gene assigned.
- H2O + Pyridoxamine 5'-phosphate -> phosphate + Pyridoxamine in the cytosol. hypothetical enyme (EC 3.1.3.74), encoded by PDXP.
- ATP(4-) + Pyridoxamine -> H+ + ADP + Pyridoxamine 5'-phosphate in the cytosol. pyridoxamine kinase (EC 2.7.1.35), encoded by PDXK.
- H2O + Pyridoxine 5'-phosphate -> phosphate + Pyridoxine in the cytosol. Pyridoxine 5-phosphate phosphatase (EC 3.1.3.74), encoded by PDXP.
- ATP(4-) + Pyridoxine -> H+ + ADP + Pyridoxine 5'-phosphate in the cytosol. pyridoxine kinase (EC 2.7.1.35), encoded by PDXK.
- ATP(4-) + Pyridoxal -> H+ + ADP + Pyridoxal 5'-phosphate in the cytosol. pyridoxal kinase (EC 2.7.1.35), encoded by PDXK.
- H2O + Pyridoxal 5'-phosphate -> phosphate + Pyridoxal in the cytosol. Pyridoxal 5-phosphate phosphatase (EC 3.1.3.74), encoded by PDXP.